One subsystem of output_orthofinder_from_UTI89 (PaulineGHG/aucomana), a genome-scale metabolic model of an organism or community that the file does not name: 3 reactions and 4 genes.

1. CobT, subunit of dimethylbenzimidazole phosphoribosyltransferase
   β-nicotinate D-ribonucleotide + 5-methoxybenzimidazole → 5-methoxybenzimidazole ribotide phosphate + nicotinate + H+  (cytosol)
   Genes: (LF82_0336) or (LF82_2726)

2. cobalamin 5'-phosphate synthase / cobalamin synthase
   adenosylcobinamide-GDP + 5-methoxybenzimidazole ribotide phosphate → Coα-[α-(5-methoxybenzimidazolyl)]-Coβ-adenosylcobamide 5'-phosphate + GMP + H+  (cytosol)
   Genes: LF82_0335

3. alpha-ribazole-5'-phosphate phosphatase
   Coα-[α-(5-methoxybenzimidazolyl)]-Coβ-adenosylcobamide 5'-phosphate + H2O → Coα-[α-(5-methoxybenzimidazolyl)]-Coβ-adenosylcobamide + phosphate  (cytosol)
   Genes: LF82_0334

Genes: LF82_0336, LF82_2726, LF82_0335, LF82_0334

Subsystem: 5-methoxybenzimidazolyl adenosylcobamide biosynthesis from adenosylcobinamide-GDP